Pantothenate and CoA biosynthesis in Sphingobium sp. SYK-6
Subsystem of Path2Models BMID000000140477, a genome-scale metabolic model of Sphingobium sp. SYK-6. It holds 22 reactions and 35 genes.
The model assigns no subsystems; reactions are grouped by the KEGG pathway of their KEGG reaction, so a group may be only a fragment of its pathway. Arrows are two-way because the pipeline did not curate directions.

1. pyruvate:pyruvate acetaldehydetransferase (decarboxylating) (MNXR392_i), EC 2.2.1.6, 4.1.3.18
   H(+) + 2 pyruvate <-> CO(2) + 2-acetyllactate  (intracellular)
   Genes: SLG_07830 or SLG_08560 or SLG_20710 or SLG_20730 or SLG_34980 or MetaCyc_GI2Q_2104_MONOMER or MetaCyc_GI2Q_2106_MONOMER
   KEGG R00006, R00226

2. 2,3-Dihydroxy-3-methylbutanoate:NADP+ oxidoreductase (isomerizing) (MNXR3145_i), EC 1.1.1.86
   H(+) + 2-acetyllactate + NADPH <-> NADP(+) + 2,3-dihydroxy-3-methylbutanoate  (intracellular)
   Genes: SLG_20740 or MetaCyc_GI2Q_2107_MONOMER
   KEGG R03051, R04439

3. 2,3-Dihydroxy-3-methylbutanoate hydro-lyase (MNXR1535_i), EC 4.2.1.9
   2,3-dihydroxy-3-methylbutanoate <-> H2O + 3-methyl-2-oxobutanoate  (intracellular)
   Genes: SLG_24490 or SLG_36690 or MetaCyc_GI2Q_2488_MONOMER or MetaCyc_GI2Q_3724_MONOMER
   KEGG R01209, R04441

4. L-Valine:2-oxoglutarate aminotransferase (MNXR32586_i), EC 2.6.1.42, 2.6.1.6
   3-methyl-2-oxobutanoate + L-glutamate <-> L-valine zwitterion + 2-oxoglutarate  (intracellular)
   Genes: SLG_35830 or SLG_13460 or MetaCyc_GI2Q_3632_MONOMER
   KEGG R01214

5. 5,10-Methylenetetrahydrofolate:3-methyl-2-oxobutanoate hydroxymethyltransferase (MNXR3626_i), EC 2.1.2.11
   (6R)-5,10-methylenetetrahydrofolate + H2O + 3-methyl-2-oxobutanoate <-> (6S)-5,6,7,8-tetrahydrofolate + 2-dehydropantoate  (intracellular)
   Genes: SLG_13000 or MetaCyc_GI2Q_1310_MONOMER
   KEGG R01226

6. (R)-Pantoate:NADP+ 2-oxidoreductase (MNXR1788_i), EC 1.1.1.169
   H(+) + NADPH + 2-dehydropantoate <-> NADP(+) + (R)-pantoate  (intracellular)
   Genes: SLG_28350 or MetaCyc_GI2Q_2875_MONOMER
   KEGG R02472

7. 5,6-Dihydrouracil:NADP+ oxidoreductase (MNXR1810_i), EC 1.3.1.1, 1.3.1.2
   H(+) + uracil + NADPH <-> NADP(+) + 5,6-dihydrouracil  (intracellular)
   KEGG R00978

8. 5,6-Dihydrouracil amidohydrolase (MNXR1580_i), EC 3.5.2.2
   H2O + 5,6-dihydrouracil <-> H(+) + N-carbamoyl-beta-alaninate  (intracellular)
   Genes: MetaCyc_GI2Q_1900_MONOMER or MetaCyc_GI2Q_1901_MONOMER
   KEGG R02269

9. N-Carbamoyl-beta-alanine amidohydrolase (MNXR5290_i), EC 3.5.1.6
   2 H(+) + H2O + N-carbamoyl-beta-alaninate <-> CO(2) + beta-alanine zwitterion + NH4(+)  (intracellular)
   Genes: MetaCyc_GI2Q_3037_MONOMER
   KEGG R00905

10. (R)-Pantoate:beta-alanine ligase (AMP-forming) (MNXR4088_i), EC 6.3.2.1
   H(+) + diphosphate(3-) + AMP + (R)-pantothenate <-> beta-alanine zwitterion + ATP + (R)-pantoate  (intracellular)
   Genes: SLG_37800 or MetaCyc_GI2Q_3836_MONOMER
   KEGG R02473

11. Pantothenate amidohydrolase (MNXR6078_i), EC 3.5.1.22
   H2O + (R)-pantothenate <-> beta-alanine zwitterion + (R)-pantoate  (intracellular)
   Genes: SLG_37800
   KEGG R02474

12. N-[(R)-4'-Phosphopantothenoyl]-L-cysteine carboxy-lyase (MNXR4382_i), EC 4.1.1.36
   H(+) + N-[(R)-4-phosphonatopantothenoyl]-L-cysteinate <-> CO(2) + D-pantetheine 4'-phosphate  (intracellular)
   Genes: SLG_35750 or MetaCyc_GI2Q_3624_MONOMER
   KEGG R03269

13. ATP:pantothenate 4'-phosphotransferase (MNXR5843_i), EC 2.7.1.33, 2.7.1.34
   H(+) + D-pantetheine 4'-phosphate + ADP <-> pantetheine + ATP  (intracellular)
   Genes: SLG_23030
   KEGG R02971

14. ATP:pantetheine-4'-phosphate adenylyltransferase (MNXR4514_i), EC 2.7.7.3
   H(+) + ATP + D-pantetheine 4'-phosphate <-> diphosphate(3-) + 3'-dephospho-CoA(2-)  (intracellular)
   Genes: SLG_30770 or MetaCyc_GI2Q_3123_MONOMER
   KEGG R03035

15. ATP:dephospho-CoA 3'-phosphotransferase (MNXR1772_i), EC 2.7.1.24
   H(+) + CoA + ADP <-> ATP + 3'-dephospho-CoA(2-)  (intracellular)
   Genes: SLG_00040 or MetaCyc_GI2Q_4_MONOMER
   KEGG R00130

16. Dephospho-CoA nucleotidohydrolase (MNXR1773_i), EC 3.6.1.9
   H2O + 3'-dephospho-CoA(2-) <-> 2 H(+) + AMP + D-pantetheine 4'-phosphate  (intracellular)
   Genes: SLG_30770
   KEGG R03036

17. [Acyl-carrier-protein] 4'-pantetheine-phosphohydrolase (MNXR35616_i), EC 3.1.4.14
   H2O + holo-[acyl-carrier protein] <-> apo-[acyl-carrier protein] + D-pantetheine 4'-phosphate  (intracellular)
   KEGG R01623

18. CoA:apo-[acyl-carrier-protein] pantetheinephosphotransferase (MNXR35618_i), EC 2.7.8.-, 2.7.8.7
   CoA + apo-[acyl-carrier protein] <-> adenosine 3',5'-bisphosphate + holo-[acyl-carrier protein]  (intracellular)
   Genes: SLG_08330 or MetaCyc_GI2Q_839_MONOMER
   KEGG R01625

19. (R)-4'-Phosphopantothenate:L-cysteine ligase (MNXR4401_i), EC 6.3.2.5
   H(+) + diphosphate(3-) + AMP + N-[(R)-4-phosphonatopantothenoyl]-L-cysteinate <-> ATP + (R)-4'-phosphopantothenate + L-cysteine zwitterion  (intracellular)
   Genes: SLG_35750
   KEGG R04230

20. (R)-4'-Phosphopantothenate:L-cysteine ligase (MNXR4400_i), EC 6.3.2.5
   (R)-4'-phosphopantothenate + L-cysteine zwitterion + CTP(3-) <-> H(+) + diphosphate(3-) + CMP + N-[(R)-4-phosphonatopantothenoyl]-L-cysteinate  (intracellular)
   Genes: SLG_35750 or MetaCyc_GI2Q_3624_MONOMER
   KEGG R04231

21. ATP:pantothenate 4'-phosphotransferase (MNXR15661_i), EC 2.7.1.33
   H(+) + N-[(R)-4-phosphonatopantothenoyl]-L-cysteinate + ADP <-> ATP + N-[(R)-pantothenoyl]-L-cysteinate  (intracellular)
   Genes: SLG_23030
   KEGG R04391

22. ATP:pantothenate 4'-phosphotransferase (MNXR4362_i), EC 2.7.1.33
   H(+) + (R)-4'-phosphopantothenate + ADP <-> ATP + (R)-pantothenate  (intracellular)
   Genes: SLG_23030 or MetaCyc_GI2Q_2340_MONOMER
   KEGG R03018